AGORA2 Enterococcus faecalis UAA409: Valine, leucine, and isoleucine metabolism
Organism: Enterococcus faecalis UAA409
16 reactions and 8 genes.

reaction | equation | compartment | EC | gene rule | PMID
(S)-2-methylbutanoyl-CoA:enzyme N6-(dihydrolipoyl)lysine S-(2-methylbutanoyl)transferase | 2-methylbutanoyl-CoA(4-) + dihydrolipoamide ⇌ S-(2-Methylbutanoyl)-dihydrolipoamide + CoA | cytosol | 2.3.1.168 | UIU_RS10485 | -
3-methylbutanoyl-CoA:enzyme N6-(dihydrolipoyl)lysine | dihydrolipoamide + Isovaleryl-CoA ⇌ S-(2-Methylbutanoyl)-dihydrolipoamide + CoA | cytosol | 2.3.1.168 | UIU_RS10485 | -
LPAMMBT2 | 2-Methyl-1-hydroxybutyl-TPP + lipoamide ⇌ S-(2-Methylbutanoyl)-dihydrolipoamide + Thiamine diphosphate | cytosol | 1.2.4.4 | UIU_RS10495 and UIU_RS10490 | -
Branched-chain alpha-keto acid dehydrogenase, E1 component, beta subunit (EC 1.2.4.4) | 3-methyl-2-oxobutanoate + H+ + Thiamine diphosphate → 2-Methyl-1-hydroxypropyl-TPP + CO2 | cytosol | 1.2.4.4 | UIU_RS10490 and UIU_RS10495 | -
LPAMMPT | 2-Methyl-1-hydroxypropyl-TPP + lipoamide ⇌ S-(2-Methylpropanoyl)-dihydrolipoamide + Thiamine diphosphate | cytosol | 1.2.4.4 | UIU_RS10490 and UIU_RS10495 | -
2-methylpropanoyl-coa[c]:enzyme N6-(dihydrolipoyl)lysine | dihydrolipoamide + isobutyryl-CoA(4-) ⇌ S-(2-Methylpropanoyl)-dihydrolipoamide + CoA | cytosol | 2.3.1.168 | UIU_RS10485 | -
3 methyl 2 oxopentanoate decarboxylase | 3-methyl-2-oxopentanoate + H+ + Thiamine diphosphate → 2-Methyl-1-hydroxybutyl-TPP + CO2 | cytosol | 1.2.4.4 | UIU_RS10490 and UIU_RS10495 | -
4-methyl-2-oxopentanoate decarboxylase | 4-methyl-2-oxopentanoate + H+ + Thiamine diphosphate → 3-Methyl-1-hydroxybutyl-TPP + CO2 | cytosol | 1.2.4.4 | UIU_RS10495 and UIU_RS10490 | -
LPAMMBT | 3-Methyl-1-hydroxybutyl-TPP + lipoamide ⇌ S-(3-Methylbutanoyl)-dihydrolipoamide + Thiamine diphosphate | cytosol | 1.2.4.4 | UIU_RS10490 and UIU_RS10495 | -
pyruvatethiamin diphosphate acetaldehydetransferase | H+ + Pyruvate + Thiamine diphosphate → CO2 + Hydroxy ethyl Thiamin diphosphate | cytosol | 2.2.1.6 | UIU_RS08280 or (UIU_RS08980 and UIU_RS08985) | -
Lipoamide synthase | S-Acetyldihydrolipoamide + Thiamine diphosphate → Hydroxy ethyl Thiamin diphosphate + lipoamide | cytosol | 1.2.4.1 | UIU_RS08980 and UIU_RS08985 | -
Isoleucine Transaminase | 2-Oxoglutarate + L-isoleucine ⇌ 3-methyl-2-oxopentanoate + L-glutamate | cytosol | 2.6.1.42 | 1158637.3.1527_18.peg | -
Leucine Transaminase | 2-Oxoglutarate + L-leucine ⇌ 4-methyl-2-oxopentanoate + L-glutamate | cytosol | 2.6.1.42, 2.6.1.6, 2.6.1.67 | 1158637.3.1527_18.peg | -
Valine Transaminase | 2-Oxoglutarate + L-valine ⇌ 3-methyl-2-oxobutanoate + L-glutamate | cytosol | 2.6.1.42, 2.6.1.6 | 1158637.3.1527_18.peg | -
methylmalonate-semialdehyde dehydrogenase | 2-methyl-3-oxopropanoate + CoA + NAD+ → CO2 + NADH + Propanoyl-CoA | cytosol | 1.2.1.27 | UIU_RS12890 | -
methylmalonate-semialdehyde dehydrogenase (malonic semialdehyde) | CoA + 3-oxopropanoate + NAD+ → Acetyl-CoA + CO2 + NADH | cytosol | 1.2.1.27 | UIU_RS12890 | -